Pathway: Biosynthesis of nucleotide sugars - Luteibacter aegosomatis
KEGG pathway laeg01250
Organism: Luteibacter aegosomatis (Prokaryotes > Bacteria > other Gammaproteobacteria > Luteibacter)
Genes are placed on KEGG's reference pathway by orthology. The organism may not use every step.
Only part of this genome's gene assignments is listed here.
Class: Pathway map

## UDP-MurNAc biosynthesis, Fru-6P => UDP-MurNAc (module M00995, complete in this genome)
Step 1: D-Fructose 6-phosphate => D-Glucosamine 6-phosphate. Reaction R00768.
Step 2: D-Glucosamine 6-phosphate => alpha-D-Glucosamine 1-phosphate. alpha-D-Glucosamine 1-phosphate <=> D-Glucosamine 6-phosphate (R02060, EC 5.4.2.10). Catalysed by phosphoglucosamine mutase: glmM (L2Y94_09440).
Step 3: alpha-D-Glucosamine 1-phosphate => N-Acetyl-alpha-D-glucosamine 1-phosphate. Acetyl-CoA + alpha-D-Glucosamine 1-phosphate <=> CoA + N-Acetyl-alpha-D-glucosamine 1-phosphate (R05332, EC 2.3.1.157). Catalysed by bifunctional UDP-N-acetylglucosamine pyrophosphorylase / glucosamine-1-phosphate N-acetyltransferase: glmU (L2Y94_01385).
Step 4: N-Acetyl-alpha-D-glucosamine 1-phosphate => UDP-N-acetyl-alpha-D-glucosamine. UTP + N-Acetyl-alpha-D-glucosamine 1-phosphate <=> Diphosphate + UDP-N-acetyl-alpha-D-glucosamine (R00416, EC 2.7.7.23). Catalysed by bifunctional UDP-N-acetylglucosamine pyrophosphorylase / glucosamine-1-phosphate N-acetyltransferase: glmU.
Step 5: UDP-N-acetyl-alpha-D-glucosamine => UDP-N-acetyl-3-(1-carboxyvinyl)-D-glucosamine. Phosphoenolpyruvate + UDP-N-acetyl-alpha-D-glucosamine <=> UDP-N-acetyl-3-(1-carboxyvinyl)-D-glucosamine + Orthophosphate (R00660, EC 2.5.1.7). Catalysed by UDP-N-acetylglucosamine 1-carboxyvinyltransferase: murA (L2Y94_04265).
Step 6: UDP-N-acetyl-3-(1-carboxyvinyl)-D-glucosamine => UDP-N-acetylmuramate. UDP-N-acetylmuramate + NAD+ <=> UDP-N-acetyl-3-(1-carboxyvinyl)-D-glucosamine + NADH + H+ (R03191, EC 1.3.1.98). Catalysed by UDP-N-acetylmuramate dehydrogenase: murB (L2Y94_07010). Alternatively: UDP-N-acetylmuramate + NADP+ <=> UDP-N-acetyl-3-(1-carboxyvinyl)-D-glucosamine + NADPH + H+ (R03192, EC 1.3.1.98). Catalysed by UDP-N-acetylmuramate dehydrogenase: murB.

## dTDP-L-Rha biosynthesis, Glc-1P => dTDP-L-Rha (module M00793, complete in this genome)
Step 1: D-Glucose 1-phosphate => dTDP-glucose. dTTP + D-Glucose 1-phosphate <=> Diphosphate + dTDP-glucose (R02328, EC 2.7.7.24). Catalysed by glucose-1-phosphate thymidylyltransferase: rfbA (L2Y94_03980).
Step 2: dTDP-glucose => dTDP-4-oxo-6-deoxy-D-glucose. dTDP-glucose <=> dTDP-4-oxo-6-deoxy-D-glucose + H2O (R06513, EC 4.2.1.46). Catalysed by dTDP-glucose 4,6-dehydratase: rfbB (L2Y94_03985).
Step 3: dTDP-4-oxo-6-deoxy-D-glucose <=> dTDP-4-dehydro-beta-L-rhamnose (R06514, EC 5.1.3.13). Catalysed by dTDP-4-dehydrorhamnose 3,5-epimerase: rfbC (L2Y94_03975).
Step 4: dTDP-4-dehydro-beta-L-rhamnose => dTDP-L-rhamnose. dTDP-L-rhamnose + NADP+ <=> dTDP-4-dehydro-beta-L-rhamnose + NADPH + H+ (R02777, EC 1.1.1.133). Catalysed by dTDP-4-dehydrorhamnose reductase: rfbD (L2Y94_03970).

## CMP-KDO biosynthesis, ribulose-5P => CMP-KDO (module M00063, complete in this genome)
Step 1: D-Ribulose 5-phosphate => D-Arabinose 5-phosphate. Reaction R01530.
Step 2: D-Arabinose 5-phosphate => 3-Deoxy-D-manno-octulosonate 8-phosphate. 3-Deoxy-D-manno-octulosonate 8-phosphate + Orthophosphate <=> Phosphoenolpyruvate + D-Arabinose 5-phosphate + H2O (R03254, EC 2.5.1.55). Catalysed by 2-dehydro-3-deoxyphosphooctonate aldolase (KDO 8-P synthase): kdsA (L2Y94_13645).
Step 3: 3-Deoxy-D-manno-octulosonate 8-phosphate => 3-Deoxy-D-manno-octulosonate. 3-Deoxy-D-manno-octulosonate 8-phosphate + H2O <=> 3-Deoxy-D-manno-octulosonate + Orthophosphate (R03350, EC 3.1.3.45). Catalysed by 3-deoxy-D-manno-octulosonate 8-phosphate phosphatase (KDO 8-P phosphatase): L2Y94_04250.
Step 4: 3-Deoxy-D-manno-octulosonate => CMP-3-deoxy-D-manno-octulosonate. CTP + 3-Deoxy-D-manno-octulosonate <=> Diphosphate + CMP-3-deoxy-D-manno-octulosonate (R03351, EC 2.7.7.38). Catalysed by 3-deoxy-manno-octulosonate cytidylyltransferase (CMP-KDO synthetase): kdsB (L2Y94_15000).

## UDP-Glc biosynthesis, Glc => UDP-Glc (module M00549, complete in this genome)
Step 1: alpha-D-Glucose => alpha-D-Glucose 6-phosphate. ATP + alpha-D-Glucose <=> ADP + alpha-D-Glucose 6-phosphate (R01786, EC 2.7.1.2). Catalysed by glucokinase: glk (L2Y94_01725), glk (L2Y94_20605).
Step 2: alpha-D-Glucose 6-phosphate => D-Glucose 1-phosphate. D-Glucose 1-phosphate <=> alpha-D-Glucose 6-phosphate (R00959, EC 5.4.2.2). Catalysed by phosphoglucomutase: pgm (L2Y94_11740); phosphomannomutase / phosphoglucomutase: L2Y94_03960, L2Y94_20105.
Step 3: D-Glucose 1-phosphate => UDP-glucose. UTP + D-Glucose 1-phosphate <=> Diphosphate + UDP-glucose (R00289, EC 2.7.7.9). Catalysed by UTP--glucose-1-phosphate uridylyltransferase: galU (L2Y94_08390).

## UDP-MurNAc biosynthesis, anhMurNAc => UDP-MurNAc (module M00996, complete in this genome)
Step 1: 1,6-Anhydro-N-acetyl-beta-muramate => N-Acetylmuramic acid 6-phosphate. ATP + 1,6-Anhydro-N-acetyl-beta-muramate + H2O <=> ADP + N-Acetylmuramic acid 6-phosphate (R12755, EC 2.7.1.170). Catalysed by anhydro-N-acetylmuramic acid kinase: L2Y94_20070.
Step 2: N-Acetylmuramic acid 6-phosphate => N-Acetylmuramate. Reaction R11785.
Step 3: N-Acetylmuramate => N-Acetylmuramic acid alpha-1-phosphate. N-Acetylmuramate + ATP <=> N-Acetylmuramic acid alpha-1-phosphate + ADP (R11024, EC 2.7.1.221). Catalysed by N-acetylmuramate 1-kinase: L2Y94_04690.
Step 4: N-Acetylmuramic acid alpha-1-phosphate => UDP-N-acetylmuramate. N-Acetylmuramic acid alpha-1-phosphate + UTP <=> UDP-N-acetylmuramate + Diphosphate (R11025, EC 2.7.7.99). Catalysed by N-acetyl-alpha-D-muramate 1-phosphate uridylyltransferase: L2Y94_04685.

## Further reactions
- D-Mannose 6-phosphate <=> D-Mannose 1-phosphate (R01818, EC 5.4.2.8). Catalysed by phosphomannomutase / phosphoglucomutase: L2Y94_03960, L2Y94_20105.
- UDP-glucuronate <=> UDP-D-galacturonate (R01385, EC 5.1.3.6). Catalysed by UDP-glucuronate 4-epimerase: L2Y94_10415.
- UDP-glucose <=> UDP-alpha-D-galactose (R00291, EC 5.1.3.2). Catalysed by UDP-glucose 4-epimerase: galE (L2Y94_10570), galE (L2Y94_12215).
- alpha-D-Glucose 6-phosphate <=> D-Fructose 6-phosphate (R13199, EC 5.3.1.9). Catalysed by glucose-6-phosphate isomerase: pgi (L2Y94_13675).
- N-Acetyl-D-glucosamine => N-Acetyl-alpha-D-glucosamine 1-phosphate. N-Acetyl-D-glucosamine + ATP <=> N-Acetyl-alpha-D-glucosamine 1-phosphate + ADP (R08968, EC 2.7.1.162, 2.7.1.-). Catalysed by N-acetylmuramate 1-kinase: L2Y94_04690.

## Modules complete in this genome
- CMP-KDO biosynthesis, ribulose-5P => CMP-KDO (M00063)
- UDP-Glc biosynthesis, Glc => UDP-Glc (M00549)
- dTDP-L-Rha biosynthesis, Glc-1P => dTDP-L-Rha (M00793)
- UDP-GlcNAc biosynthesis, prokaryotes, Fru-6P => UDP-GlcNAc (M00909)
- UDP-MurNAc biosynthesis, Fru-6P => UDP-MurNAc (M00995)
- UDP-GlcA/GalA biosynthesis, UDP-Glc => UDP-GlcA => UDP-GalA (M00999)
- UDP-MurNAc biosynthesis, anhMurNAc => UDP-MurNAc (M00996)
- GDP-Man biosynthesis, Fru-6P => GDP-Man (M01000)
